Cardiolipin Biosynthesis CL(10:0/16:0/19:0/25:0) (SMP0600068)

Organism: Rattus norvegicus
Category: Metabolite Pathway / Metabolic
Propagated by homology from SMP0178208

Description:
Cardiolipin (CL) is an important component of the inner mitochondrial membrane where it constitutes about 20% of the total lipid composition. It is essential for the optimal function of numerous enzymes that are involved in mitochondrial energy metabolism (Wikipedia). Cardiolipin biosynthesis occurs mainly in the mitochondria, but there also exists an alternative synthesis route for CDP-diacylglycerol that takes place in the endoplasmic reticulum. This second route may supplement this pathway. All membrane-localized enzymes are coloured dark green in the image. First, dihydroxyacetone phosphate (or glycerone phosphate) from glycolysis is used by the cytosolic enzyme glycerol-3-phosphate dehydrogenase [NAD(+)] to synthesize sn-glycerol 3-phosphate. Second, the mitochondrial outer membrane enzyme glycerol-3-phosphate acyltransferase esterifies an acyl-group to the sn-1 position of sn-glycerol 3-phosphate to form 1-acyl-sn-glycerol 3-phosphate (lysophosphatidic acid or LPA). Third, the enzyme 1-acyl-sn-glycerol-3-phosphate acyltransferase converts LPA into phosphatidic acid (PA or 1,2-diacyl-sn-glycerol 3-phosphate) by esterifying an acyl-group to the sn-2 position of the glycerol backbone. PA is then transferred to the inner mitochondrial membrane to continue cardiolipin synthesis. Fourth, magnesium-dependent phosphatidate cytidylyltransferase catalyzes the conversion of PA into CDP-diacylglycerol. Fifth, CDP-diacylglycerol--glycerol-3-phosphate 3-phosphatidyltransferase synthesizes phosphatidylglycerophosphate (PGP). Sixth, phosphatidylglycerophosphatase and protein-tyrosine phosphatase dephosphorylates PGP to form phosphatidylglycerol (PG). Last, cardiolipin synthase catalyzes the synthesis of cardiolipin by transferring a phosphatidyl group from a second CDP-diacylglycerol to PG. It requires a divalent metal cation cofactor.

References:
PMID 15057822, PMID 22673903, PMID 15489334, PMID 15632090